# Cardiolipin Biosynthesis CL(i-12:0/a-13:0/i-21:0/i-13:0)[rac] (SMP0408490)

Organism: Mus musculus
Category: Metabolite Pathway / Metabolic

## Description
Cardiolipin (CL) is an important component of the inner mitochondrial membrane where it constitutes about 20% of the total lipid composition. It is essential for the optimal function of numerous enzymes that are involved in mitochondrial energy metabolism (Wikipedia). Cardiolipin biosynthesis occurs mainly in the mitochondria, but there also exists an alternative synthesis route for CDP-diacylglycerol that takes place in the endoplasmic reticulum. This second route may supplement this pathway. All membrane-localized enzymes are coloured dark green in the image. First, dihydroxyacetone phosphate (or glycerone phosphate) from glycolysis is used by the cytosolic enzyme glycerol-3-phosphate dehydrogenase [NAD(+)] to synthesize sn-glycerol 3-phosphate. Second, the mitochondrial outer membrane enzyme glycerol-3-phosphate acyltransferase esterifies an acyl-group to the sn-1 position of sn-glycerol 3-phosphate to form 1-acyl-sn-glycerol 3-phosphate (lysophosphatidic acid or LPA). Third, the enzyme 1-acyl-sn-glycerol-3-phosphate acyltransferase converts LPA into phosphatidic acid (PA or 1,2-diacyl-sn-glycerol 3-phosphate) by esterifying an acyl-group to the sn-2 position of the glycerol backbone. PA is then transferred to the inner mitochondrial membrane to continue cardiolipin synthesis. Fourth, magnesium-dependent phosphatidate cytidylyltransferase catalyzes the conversion of PA into CDP-diacylglycerol. Fifth, CDP-diacylglycerol--glycerol-3-phosphate 3-phosphatidyltransferase synthesizes phosphatidylglycerophosphate (PGP). Sixth, phosphatidylglycerophosphatase and protein-tyrosine phosphatase dephosphorylates PGP to form phosphatidylglycerol (PG). Last, cardiolipin synthase catalyzes the synthesis of cardiolipin by transferring a phosphatidyl group from a second CDP-diacylglycerol to PG. It requires a divalent metal cation cofactor.

## Reactions among these elements
1. Dihydroxyacetone phosphate + NADH => Glycerol 3-phosphate + NAD; catalysed by Glycerol-3-phosphate dehydrogenase [NAD(+)], cytoplasmic (Gpd1)
2. Isododecanoyl-CoA + Glycerol 3-phosphate => Coenzyme A + LysoPA(i-12:0/0:0); catalysed by Glycerol-3-phosphate acyltransferase
3. LysoPA(i-12:0/0:0) + Anteisotridecanoyl-CoA => PA(i-12:0/a-13:0) + Coenzyme A; catalysed by 1-Acyl-sn-glycerol-3-phosphate acyltransferase epsilon
4. Cytidine triphosphate + PA(i-12:0/a-13:0) => Pyrophosphate + CDP-DG(i-12:0/a-13:0); catalysed by Phosphatidate cytidylyltransferase 2
5. CDP-DG(i-12:0/a-13:0) + Glycerol 3-phosphate => PGP(i-12:0/a-13:0) + Cytidine monophosphate; catalysed by CDP-diacylglycerol--glycerol-3-phosphate 3-phosphatidyltransferase, mitochondrial

## Proteins
Glycerol-3-phosphate dehydrogenase [NAD(+)], cytoplasmic (Gpd1, P13707); Glycerol-3-phosphate dehydrogenase [NAD(+)], cytoplasmic (Gpd1, Q5DTS5); 1-Acyl-sn-glycerol-3-phosphate acyltransferase epsilon (Agpat5, Q9D1E8); 1-acyl-sn-glycerol-3-phosphate acyltransferase epsilon (Agpat5, Q8CGN6); Phosphatidate cytidylyltransferase 2 (Cds2, Q99L43); Phosphatidate cytidylyltransferase 2 (Cds2, Q6NSU1); CDP-diacylglycerol--glycerol-3-phosphate 3-phosphatidyltransferase, mitochondrial (Pgs1, Q8BHF7); CDP-diacylglycerol--glycerol-3-phosphate 3-phosphatidyltransferase, mitochondrial (Pgs1, Q8R4R7); Phosphatidylglycerophosphatase and protein-tyrosine phosphatase 1 (Ptpmt1, Q66GT5); Phosphatidylglycerophosphatase and protein-tyrosine phosphatase 1 (Ptpmt1, Q9D622); Glycerol-3-phosphate acyltransferase; Cardiolipin synthase

## Genes in the diagram
Gpam, Crls1

## Metabolites
Anteisotridecanoyl-CoA; CDP-DG(i-12:0/a-13:0); CDP-DG(i-21:0/i-13:0); Coenzyme A; Cytidine monophosphate; Cytidine triphosphate; Dihydroxyacetone phosphate; Glycerol 3-phosphate; Hydrogen Ion; Isododecanoyl-CoA; LysoPA(i-12:0/0:0); NAD; NADH; PA(i-12:0/a-13:0); PG(16:0/16:0); PGP(i-12:0/a-13:0); Phosphate; Pyrophosphate; Water

## References
PMID 3027100, PMID 3755721, PMID 3015943, PMID 1721057, PMID 16682971, PMID 16141072